# Microbial metabolism in diverse environments - Chlamydia psittaci 02DC15
KEGG pathway chi01120
Organism: Chlamydia psittaci 02DC15 (Prokaryotes > Bacteria > Chlamydiota > Chlamydia)
Derived from the reference map by orthology, which does not show that the pathway is active here.
Only part of this genome's gene assignments is listed here.
Class: Pathway map

Pentose phosphate pathway (Pentose phosphate cycle) (module M00004, complete in this genome):
1. beta-D-Glucose 6-phosphate <=> D-Glucono-1,5-lactone 6-phosphate. beta-D-Glucose 6-phosphate + NADP+ <=> D-Glucono-1,5-lactone 6-phosphate + NADPH + H+ (R02736, EC 1.1.1.363, 1.1.1.49). Catalysed by glucose-6-phosphate 1-dehydrogenase: zwf (CPS0B_0588). Alternatively: beta-D-Glucose 6-phosphate + NAD+ <=> D-Glucono-1,5-lactone 6-phosphate + NADH + H+ (R10907, EC 1.1.1.363). Catalysed by glucose-6-phosphate 1-dehydrogenase: zwf.
2. D-Glucono-1,5-lactone 6-phosphate <=> 6-Phospho-D-gluconate. D-Glucono-1,5-lactone 6-phosphate + H2O <=> 6-Phospho-D-gluconate (R02035, EC 3.1.1.31). Catalysed by 6-phosphogluconolactonase: pgl (CPS0B_0587).
3. 6-Phospho-D-gluconate <=> D-Ribulose 5-phosphate. 6-Phospho-D-gluconate + NADP+ <=> D-Ribulose 5-phosphate + CO2 + NADPH + H+ (R01528, EC 1.1.1.44). Catalysed by 6-phosphogluconate dehydrogenase: gnd (CPS0B_0475). Alternatively: 6-Phospho-D-gluconate + NAD+ <=> D-Ribulose 5-phosphate + CO2 + NADH + H+ (R10221, EC 1.1.1.343). Catalysed by 6-phosphogluconate dehydrogenase: gnd.
4. D-Ribulose 5-phosphate <=> D-Xylulose 5-phosphate (R01529, EC 5.1.3.1). Catalysed by ribulose-phosphate 3-epimerase: rpe (CPS0B_0599).
5. From the product of step 3: D-Ribulose 5-phosphate <=> D-Ribose 5-phosphate. D-Ribose 5-phosphate <=> D-Ribulose 5-phosphate (R01056, EC 5.3.1.6). Catalysed by ribose 5-phosphate isomerase A: rpiA (CPS0B_0685).
6. D-Ribose 5-phosphate + D-Xylulose 5-phosphate <=> Sedoheptulose 7-phosphate + D-Glyceraldehyde 3-phosphate. Sedoheptulose 7-phosphate + D-Glyceraldehyde 3-phosphate <=> D-Ribose 5-phosphate + D-Xylulose 5-phosphate (R01641, EC 2.2.1.1). Catalysed by transketolase: tkt (CPS0B_0930).
7. Sedoheptulose 7-phosphate + D-Glyceraldehyde 3-phosphate <=> D-Erythrose 4-phosphate + D-Fructose 6-phosphate (R08575, EC 2.2.1.2). Catalysed by transaldolase: tal (CPS0B_0741).
8. D-Erythrose 4-phosphate + D-Xylulose 5-phosphate <=> D-Fructose 6-phosphate + D-Glyceraldehyde 3-phosphate. D-Fructose 6-phosphate + D-Glyceraldehyde 3-phosphate <=> D-Erythrose 4-phosphate + D-Xylulose 5-phosphate (R01067, EC 2.2.1.1). Catalysed by transketolase: tkt.
9. D-Fructose 6-phosphate <=> alpha-D-Glucose 6-phosphate. alpha-D-Glucose 6-phosphate <=> D-Fructose 6-phosphate (R13199, EC 5.3.1.9). Catalysed by glucose-6-phosphate isomerase: CPS0B_0789.
10. alpha-D-Glucose 6-phosphate <=> beta-D-Glucose 6-phosphate (R02739, EC 5.3.1.9). Catalysed by glucose-6-phosphate isomerase: CPS0B_0789.

Reductive pentose phosphate cycle (Calvin cycle) (module M00165, partly present):
1. CO2 + D-Ribulose 1,5-bisphosphate <=> 3-Phospho-D-glycerate. Reaction R00024.
2. 3-Phospho-D-glycerate <=> 3-Phospho-D-glyceroyl phosphate. ATP + 3-Phospho-D-glycerate <=> ADP + 3-Phospho-D-glyceroyl phosphate (R01512, EC 2.7.2.3). Catalysed by phosphoglycerate kinase: CPS0B_0075.
3. 3-Phospho-D-glyceroyl phosphate <=> D-Glyceraldehyde 3-phosphate. D-Glyceraldehyde 3-phosphate + Orthophosphate + NAD+ <=> 3-Phospho-D-glyceroyl phosphate + NADH + H+ (R01061, EC 1.2.1.12). Catalysed by glyceraldehyde 3-phosphate dehydrogenase (phosphorylating): gap (CPS0B_0131).
4. D-Glyceraldehyde 3-phosphate <=> Glycerone phosphate (R01015, EC 5.3.1.1). Catalysed by triosephosphate isomerase (TIM): tpiA (CPS0B_0344).
5. D-Glyceraldehyde 3-phosphate + Glycerone phosphate <=> D-Fructose 1,6-bisphosphate. D-Fructose 1,6-bisphosphate <=> Glycerone phosphate + D-Glyceraldehyde 3-phosphate (R01068, EC 4.1.2.13). Catalysed by fructose-bisphosphate aldolase, class I: CPS0B_0543.
6. D-Fructose 1,6-bisphosphate <=> D-Fructose 6-phosphate. Reaction R00762.
7. D-Fructose 6-phosphate + D-Glyceraldehyde 3-phosphate <=> D-Erythrose 4-phosphate + D-Xylulose 5-phosphate. Reaction R01067 (tkt), as in step 8 of module M00004.
8. D-Erythrose 4-phosphate + Glycerone phosphate <=> Sedoheptulose 1,7-bisphosphate. Sedoheptulose 1,7-bisphosphate <=> Glycerone phosphate + D-Erythrose 4-phosphate (R01829, EC 4.1.2.13). Catalysed by fructose-bisphosphate aldolase, class I: CPS0B_0543.
9. From the product of step 7: D-Erythrose 4-phosphate + D-Fructose 6-phosphate <=> Sedoheptulose 7-phosphate + D-Glyceraldehyde 3-phosphate. Reaction R08575 (tal), as in step 7 of module M00004.
10. From the product of step 8: Sedoheptulose 1,7-bisphosphate <=> Sedoheptulose 7-phosphate. Reaction R01845.
11. Sedoheptulose 7-phosphate + D-Glyceraldehyde 3-phosphate <=> D-Ribose 5-phosphate + D-Xylulose 5-phosphate. Reaction R01641 (tkt), as in step 6 of module M00004.
12. D-Ribose 5-phosphate <=> D-Ribulose 5-phosphate. Reaction R01056 (rpiA), as in step 5 of module M00004.
13. From the product of step 11: D-Xylulose 5-phosphate <=> D-Ribulose 5-phosphate. Reaction R01529 (rpe), as in step 4 of module M00004.
14. D-Ribulose 5-phosphate <=> D-Ribulose 1,5-bisphosphate. Reaction R01523.

Further reactions:
  Acetyl-CoA <=> Malonyl-CoA. ATP + Acetyl-CoA + HCO3- <=> ADP + Orthophosphate + Malonyl-CoA (R00742, EC 6.4.1.2). Catalysed by acetyl-CoA carboxylase, biotin carboxylase subunit: accC (CPS0B_0602); acetyl-CoA carboxylase carboxyl transferase subunit alpha: accA (CPS0B_0416); acetyl-CoA carboxylase carboxyl transferase subunit beta: accD (CPS0B_0380); acetyl-CoA carboxylase biotin carboxyl carrier protein: accB (CPS0B_0601).
  Succinate <=> Fumarate. Quinone + Succinate <=> Hydroquinone + Fumarate (R02164, EC 1.3.5.1). Catalysed by succinate dehydrogenase flavoprotein subunit: sdhA (CPS0B_1035); succinate dehydrogenase iron-sulfur subunit: CPS0B_1034; succinate dehydrogenase cytochrome b subunit: CPS0B_1036.
  Fumarate <=> (S)-Malate. (S)-Malate <=> Fumarate + H2O (R01082, EC 4.2.1.2). Catalysed by fumarate hydratase, class II: fumC (CPS0B_0802).
  Oxaloacetate <=> (S)-Malate. (S)-Malate + NAD+ <=> Oxaloacetate + NADH + H+ (R00342, EC 1.1.1.37). Catalysed by malate dehydrogenase: CPS0B_0787.
  Succinate <=> Succinyl-CoA. ATP + Succinate + CoA <=> ADP + Orthophosphate + Succinyl-CoA (R00405, EC 6.2.1.5). Catalysed by succinyl-CoA synthetase alpha subunit: sucD (CPS0B_0840); succinyl-CoA synthetase beta subunit: sucC (CPS0B_0841).
  Glycine <=> L-Serine. 5,10-Methylenetetrahydrofolate + Glycine + H2O <=> Tetrahydrofolate + L-Serine (R00945, EC 2.1.2.1). Catalysed by glycine hydroxymethyltransferase: CPS0B_0252.
  2-Phospho-D-glycerate <=> Phosphoenolpyruvate. 2-Phospho-D-glycerate <=> Phosphoenolpyruvate + H2O (R00658, EC 4.2.1.11). Catalysed by enolase 1/2/3: eno (CPS0B_1029).
  10-Formyltetrahydrofolate <=> 5,10-Methenyltetrahydrofolate. 5,10-Methenyltetrahydrofolate + H2O <=> 10-Formyltetrahydrofolate + H+ (R01655, EC 3.5.4.9). Catalysed by methylenetetrahydrofolate dehydrogenase (NADP+) / methenyltetrahydrofolate cyclohydrolase: CPS0B_0491.
  5,10-Methenyltetrahydrofolate <=> 5,10-Methylenetetrahydrofolate. 5,10-Methylenetetrahydrofolate + NADP+ <=> 5,10-Methenyltetrahydrofolate + NADPH (R01220, EC 1.5.1.5). Catalysed by methylenetetrahydrofolate dehydrogenase (NADP+) / methenyltetrahydrofolate cyclohydrolase: CPS0B_0491.
  (2R)-3-Sulfolactate <=> 3-Sulfopyruvate. (2R)-3-Sulfolactate + NAD+ <=> 3-Sulfopyruvate + NADH + H+ (R07136, EC 1.1.1.37). Catalysed by malate dehydrogenase: CPS0B_0787.
  L-Aspartate <=> 4-Phospho-L-aspartate. ATP + L-Aspartate <=> ADP + 4-Phospho-L-aspartate (R00480, EC 2.7.2.4). Catalysed by aspartate kinase: CPS0B_0763.
  4-Phospho-L-aspartate <=> L-Aspartate 4-semialdehyde. L-Aspartate 4-semialdehyde + Orthophosphate + NADP+ <=> 4-Phospho-L-aspartate + NADPH + H+ (R02291, EC 1.2.1.11). Catalysed by aspartate-semialdehyde dehydrogenase: asd (CPS0B_0764).
  D-Fructose 6-phosphate <=> D-Fructose 1,6-bisphosphate. ATP + D-Fructose 6-phosphate <=> ADP + D-Fructose 1,6-bisphosphate (R00756, EC 2.7.1.11). Catalysed by 6-phosphofructokinase 1: CPS0B_0654.
  Sulfite <=> Hydrogen sulfide. Hydrogen sulfide + 3 NADP+ + 3 H2O <=> Sulfite + 3 NADPH + 3 H+ (R00858, EC 1.8.1.2). Catalysed by sulfite reductase (NADPH) flavoprotein alpha-component: CPS0B_0221.
  Pyruvate <=> Phosphoenolpyruvate. ATP + Pyruvate <=> ADP + Phosphoenolpyruvate (R00200, EC 2.7.1.40). Catalysed by pyruvate kinase: pyk (CPS0B_0727).
  Pyruvate <=> Acetyl-CoA. Pyruvate + CoA + NAD+ <=> Acetyl-CoA + CO2 + NADH + H+ (R00209, EC 1.2.1.104). Catalysed by pyruvate dehydrogenase E1 component subunit alpha: pdhA (CPS0B_0522); pyruvate dehydrogenase E1 component subunit beta: CPS0B_0521; dihydrolipoyl dehydrogenase: lpdA (CPS0B_0998); pyruvate dehydrogenase E2 component (dihydrolipoyllysine-residue acetyltransferase): CPS0B_0520.
  Oxaloacetate <=> Phosphoenolpyruvate. GTP + Oxaloacetate <=> GDP + Phosphoenolpyruvate + CO2 (R00431, EC 4.1.1.32). Catalysed by phosphoenolpyruvate carboxykinase (GTP): CPS0B_0979.
  Oxaloacetate <=> Phosphoenolpyruvate. ITP + Oxaloacetate <=> IDP + Phosphoenolpyruvate + CO2 (R00726, EC 4.1.1.32). Catalysed by phosphoenolpyruvate carboxykinase (GTP): CPS0B_0979.
  2-Oxoglutarate <=> Succinyl-CoA. 2-Oxoglutarate + CoA + NAD+ <=> Succinyl-CoA + CO2 + NADH + H+ (R08549, EC 1.2.1.105). Catalysed by 2-oxoglutarate dehydrogenase E1 component: sucA (CPS0B_0459); dihydrolipoyl dehydrogenase: lpdA; 2-oxoglutarate dehydrogenase E2 component (dihydrolipoamide succinyltransferase): CPS0B_0246, sucB (CPS0B_0460).
  L-Glutamate <=> L-Glutamyl-tRNA(Glu). tRNA(Glu) + L-Glutamate + ATP <=> L-Glutamyl-tRNA(Glu) + Diphosphate + AMP (R05578, EC 6.1.1.17). Catalysed by glutamyl-tRNA synthetase: gltX (CPS0B_0208).
  L-Glutamyl-tRNA(Glu) <=> (S)-4-Amino-5-oxopentanoate. L-Glutamyl-tRNA(Glu) + NADPH + H+ <=> (S)-4-Amino-5-oxopentanoate + tRNA(Glu) + NADP+ (R04109, EC 1.2.1.70). Catalysed by glutamyl-tRNA reductase: CPS0B_0034.
  (S)-4-Amino-5-oxopentanoate <=> 5-Aminolevulinate. 5-Aminolevulinate <=> (S)-4-Amino-5-oxopentanoate (R02272, EC 5.4.3.8). Catalysed by glutamate-1-semialdehyde 2,1-aminomutase: CPS0B_0682.
  5-Aminolevulinate <=> Porphobilinogen. 2 5-Aminolevulinate <=> Porphobilinogen + 2 H2O (R00036, EC 4.2.1.24). Catalysed by porphobilinogen synthase: hemB (CPS0B_0001).
  Porphobilinogen <=> Hydroxymethylbilane. 4 Porphobilinogen + H2O <=> Hydroxymethylbilane + 4 Ammonia (R00084, EC 2.5.1.61). Catalysed by hydroxymethylbilane synthase: CPS0B_0374.
  Hydroxymethylbilane <=> Uroporphyrinogen III. Hydroxymethylbilane <=> Uroporphyrinogen III + H2O (R03165, EC 4.2.1.75). Catalysed by uroporphyrinogen-III synthase: CPS0B_0251.
  D-Fructose 6-phosphate <=> D-Fructose 1,6-bisphosphate. Diphosphate + D-Fructose 6-phosphate <=> Orthophosphate + D-Fructose 1,6-bisphosphate (R00764, EC 2.7.1.90). Catalysed by diphosphate-dependent phosphofructokinase: CPS0B_0656.
  L-Serine <=> 5,10-Methylenetetrahydromethanopterin. L-Serine + 5,6,7,8-Tetrahydromethanopterin <=> 5,10-Methylenetetrahydromethanopterin + Glycine + H2O (R09099, EC 2.1.2.1). Catalysed by glycine hydroxymethyltransferase: CPS0B_0252.
  2-Phospho-D-glycerate <=> 3-Phospho-D-glycerate (R01518, EC 5.4.2.11). Catalysed by 2,3-bisphosphoglycerate-dependent phosphoglycerate mutase: CPS0B_0967.
  alpha-D-Glucose 6-phosphate <=> beta-D-Fructose 6-phosphate (R02740, EC 5.3.1.9). Catalysed by glucose-6-phosphate isomerase: CPS0B_0789.
  4-Hydroxybenzoate <=> Phenol. 4-Hydroxybenzoate <=> Phenol + CO2 (R01238, EC 4.1.1.61). Catalysed by flavin prenyltransferase: CPS0B_0562; 4-hydroxybenzoate decarboxylase subunit C: ubiD (CPS0B_0497).
  L-Aspartate 4-semialdehyde <=> (2S,4S)-4-Hydroxy-2,3,4,5-tetrahydrodipicolinate. L-Aspartate 4-semialdehyde + Pyruvate <=> (2S,4S)-4-Hydroxy-2,3,4,5-tetrahydrodipicolinate + H2O (R10147, EC 4.3.3.7). Catalysed by 4-hydroxy-tetrahydrodipicolinate synthase: dapA (CPS0B_0762).
  3'-Phosphoadenylyl sulfate <=> Adenylyl sulfate. 3'-Phosphoadenylyl sulfate + H2O <=> Adenylyl sulfate + Orthophosphate (R00508, EC 3.1.3.7). Catalysed by 3'(2'), 5'-bisphosphate nucleotidase: CPS0B_0901.
  D-Fructose 1-phosphate <=> Glycerone phosphate. D-Fructose 1-phosphate <=> Glycerone phosphate + D-Glyceraldehyde (R02568, EC 4.1.2.13). Catalysed by fructose-bisphosphate aldolase, class I: CPS0B_0543.
  LL-2,6-Diaminoheptanedioate <=> meso-2,6-Diaminoheptanedioate (R02735, EC 5.1.1.7). Catalysed by diaminopimelate epimerase: dapF (CPS0B_0254).
  2,3,4,5-Tetrahydrodipicolinate <=> (2S,4S)-4-Hydroxy-2,3,4,5-tetrahydrodipicolinate. 2,3,4,5-Tetrahydrodipicolinate + NAD+ + H2O <=> (2S,4S)-4-Hydroxy-2,3,4,5-tetrahydrodipicolinate + NADH + H+ (R04198, EC 1.17.1.8). Catalysed by 4-hydroxy-tetrahydrodipicolinate reductase: CPS0B_0765.
  2,3,4,5-Tetrahydrodipicolinate <=> (2S,4S)-4-Hydroxy-2,3,4,5-tetrahydrodipicolinate. 2,3,4,5-Tetrahydrodipicolinate + NADP+ + H2O <=> (2S,4S)-4-Hydroxy-2,3,4,5-tetrahydrodipicolinate + NADPH + H+ (R04199, EC 1.17.1.8). Catalysed by 4-hydroxy-tetrahydrodipicolinate reductase: CPS0B_0765.

Modules complete in this genome:
  Pentose phosphate pathway (Pentose phosphate cycle) (M00004)
  Pentose phosphate pathway, oxidative phase, glucose-6P => ribulose-5P (M00006)
  Pentose phosphate pathway, non-oxidative phase, fructose-6P => ribose-5P (M00007)

Related pathways:
  Glycolysis / Gluconeogenesis; Citrate cycle (TCA cycle); Pentose phosphate pathway; Fructose and mannose metabolism; Purine metabolism; Glycine, serine and threonine metabolism; Lysine biosynthesis; Lysine degradation; Pyruvate metabolism; Glyoxylate and dicarboxylate metabolism; Methane metabolism; Carbon fixation by Calvin cycle; Other carbon fixation pathways; Nicotinate and nicotinamide metabolism; Sulfur metabolism
